Pathway: Metabolic pathways - Fopius arisanus (part 3 of 9)
KEGG pathway fas01100
Organism: Fopius arisanus (Eukaryotes > Animals > Insects > Hymenoptera)
Genes are placed on KEGG's reference pathway by orthology. The organism may not use every step.

Sphingosine biosynthesis (module M00099, complete in this genome):
4) Dihydroceramide <=> N-Acylsphingosine. Dihydroceramide + 2 Ferrocytochrome b5 + Oxygen + 2 H+ <=> N-Acylsphingosine + 2 Ferricytochrome b5 + 2 H2O (R06519, EC 1.14.19.17). Catalysed by sphingolipid 4-desaturase/C4-monooxygenase: ifc (105268761).
5) N-Acylsphingosine <=> Sphingosine. N-Acylsphingosine + H2O <=> Fatty acid + Sphingosine (R01494, EC 3.5.1.23). Catalysed by neutral ceramidase: CDase (105265063).

N-glycan precursor trimming (module M00073, complete in this genome):
1) (Glc)3 (GlcNAc)2 (Man)9 (Asn)1 <=> (Glc)2 (GlcNAc)2 (Man)9 (Asn)1. H2O + G00009 <=> beta-D-Glucose + G00171 (R05979, EC 3.2.1.106). Catalysed by mannosyl-oligosaccharide glucosidase: GCS1 (105266550).
2) (Glc)2 (GlcNAc)2 (Man)9 (Asn)1 <=> (Glc)1 (GlcNAc)2 (Man)9 (Asn)1. H2O + G00171 <=> D-Glucose + G00010 (R05980, EC 3.2.1.207). Catalysed by mannosyl-oligosaccharide alpha-1,3-glucosidase: GCS2alpha (105264721).
3) (Glc)1 (GlcNAc)2 (Man)9 (Asn)1 <=> (GlcNAc)2 (Man)9 (Asn)1. H2O + G00010 <=> D-Glucose + G00011 (R05981, EC 3.2.1.207). Catalysed by mannosyl-oligosaccharide alpha-1,3-glucosidase: GCS2alpha.
4) (GlcNAc)2 (Man)9 (Asn)1 <=> (GlcNAc)2 (Man)8 (Asn)1. H2O + G00011 <=> D-Mannose + G10694 (R06722, EC 3.2.1.209). Catalysed by endoplasmic reticulum Man9GlcNAc2 1,2-alpha-mannosidase: alpha-Man-Ib (105274150).
5) (GlcNAc)2 (Man)8 (Asn)1 <=> (GlcNAc)2 (Man)5 (Asn)1. G10694 + 3 H2O <=> G00012 + 3 D-Mannose (R12479, EC 3.2.1.113). Catalysed by mannosyl-oligosaccharide alpha-1,2-mannosidase: alpha-Man-Ia (105268486).

Molybdenum cofactor biosynthesis, GTP => molybdenum cofactor (module M00880, complete in this genome):
1) GTP <=> (8S)-3',8-Cyclo-7,8-dihydroguanosine 5'-triphosphate. GTP + S-Adenosyl-L-methionine + Reduced acceptor <=> (8S)-3',8-Cyclo-7,8-dihydroguanosine 5'-triphosphate + 5'-Deoxyadenosine + L-Methionine + Acceptor (R09394, EC 4.1.99.22). Catalysed by GTP 3',8-cyclase / cyclic pyranopterin monophosphate synthase: Mocs1 (105273714).
2) (8S)-3',8-Cyclo-7,8-dihydroguanosine 5'-triphosphate <=> Precursor Z. (8S)-3',8-Cyclo-7,8-dihydroguanosine 5'-triphosphate + H2O <=> Precursor Z + Diphosphate (R11372, EC 4.6.1.17). Catalysed by GTP 3',8-cyclase / cyclic pyranopterin monophosphate synthase: Mocs1.
3) Precursor Z <=> Molybdopterin. Precursor Z + 2 Thiocarboxy-[sulfur-carrier protein] <=> Molybdopterin + 2 Sulfur-carrier protein (R09395, EC 2.8.1.12). Catalysed by molybdopterin synthase catalytic subunit: Mocs2B (105268652).
4) Molybdopterin <=> Adenylated molybdopterin. ATP + Molybdopterin <=> Diphosphate + Adenylated molybdopterin (R09726, EC 2.7.7.75). Catalysed by gephyrin: cin (105264104).
5) Adenylated molybdopterin <=> Molybdoenzyme molybdenum cofactor. Adenylated molybdopterin + Molybdate <=> Molybdoenzyme molybdenum cofactor + AMP + H2O (R09735, EC 2.10.1.1). Catalysed by gephyrin: cin.

Guanine ribonucleotide degradation, GMP => Urate (module M00959, complete in this genome):
1) GMP <=> Guanosine. GMP + H2O <=> Guanosine + Orthophosphate (R01227, EC 3.1.3.5). Catalysed by 5'-nucleotidase: Nt5b; 5'-nucleotidase: 105263153.
2) Guanosine <=> Guanine. Guanosine + Orthophosphate <=> Guanine + alpha-D-Ribose 1-phosphate (R02147, EC 2.4.2.1). Catalysed by purine-nucleoside phosphorylase: 105270393.
3) Guanine <=> Xanthine. Guanine + H2O <=> Xanthine + Ammonia (R01676, EC 3.5.4.3). Catalysed by guanine deaminase: DhpD (105265032).
4) Xanthine <=> Urate. Reaction R02103 (105266387, 105266485, ry, 105271268), as in step 7 of module M00958. Alternatively: Reaction R02107 (105266387, 105266485, ry, 105271268), as in step 7 of module M00958.

Adenine ribonucleotide biosynthesis, IMP => ADP,ATP (module M00049, complete in this genome):
1) IMP <=> N6-(1,2-Dicarboxyethyl)-AMP. GTP + IMP + L-Aspartate <=> GDP + Orthophosphate + N6-(1,2-Dicarboxyethyl)-AMP (R01135, EC 6.3.4.4). Catalysed by adenylosuccinate synthase: AdSS (105265968).
2) N6-(1,2-Dicarboxyethyl)-AMP <=> AMP. N6-(1,2-Dicarboxyethyl)-AMP <=> Fumarate + AMP (R01083, EC 4.3.2.2). Catalysed by adenylosuccinate lyase: Adsl.
3) AMP => ADP. ATP + AMP <=> 2 ADP (R00127, EC 2.7.4.3). Catalysed by adenylate kinase: 105264838, Ak2 (105267151), 105268939, Ak1 (105269164); adenylate kinase: Ak6 (105263821). Alternatively: Nucleoside triphosphate + AMP <=> NDP + ADP (R00333, EC 2.7.4.10). Catalysed by nucleoside-triphosphate--adenylate kinase: Ak3 (105270995).
4) ADP <=> ATP. ATP + NDP <=> ADP + Nucleoside triphosphate (R00331, EC 2.7.4.6). Catalysed by nucleoside-diphosphate kinase: nmdyn-D7, 105273394, awd.

Glycosaminoglycan biosynthesis, linkage tetrasaccharide (module M00057, complete in this genome):
1) [Protein]-L-serine <=> (Xyl)1 (Ser)1. UDP-D-xylose + [Protein]-L-serine <=> UDP + G00154 (R05925, EC 2.4.2.26). Catalysed by protein xylosyltransferase: oxt (105266392).
2) (Xyl)1 (Ser)1 <=> (Gal)1 (Xyl)1 (Ser)1. UDP-D-galactose + G00154 <=> UDP + G00155 (R05926, EC 2.4.1.133). Catalysed by xylosylprotein 4-beta-galactosyltransferase: beta4GalT7 (105267090).
3) (Gal)1 (Xyl)1 (Ser)1 <=> (Gal)2 (Xyl)1 (Ser)1. UDP-D-galactose + G00155 <=> UDP + G00156 (R05927, EC 2.4.1.134). Catalysed by galactosylxylosylprotein 3-beta-galactosyltransferase: beta3GalTII (105270274).
4) (Gal)2 (Xyl)1 (Ser)1 <=> (Gal)2 (GlcA)1 (Xyl)1 (Ser)1. UDP-D-glucuronate + G00156 <=> UDP + G00157 (R05928, EC 2.4.1.135). Catalysed by galactosylgalactosylxylosylprotein 3-beta-glucuronosyltransferase 3: GlcAT-I (105268776).

Glycine cleavage system (module M00621, complete in this genome):
1) Glycine + Lipoylprotein <=> [Protein]-S8-aminomethyldihydrolipoyllysine + CO2 (R03425, EC 1.4.4.2). Catalysed by glycine cleavage system P protein (glycine dehydrogenase): 105269895.
2) [Protein]-S8-aminomethyldihydrolipoyllysine + Tetrahydrofolate <=> Dihydrolipoylprotein + 5,10-Methylenetetrahydrofolate + Ammonia (R04125, EC 2.1.2.10). Catalysed by glycine cleavage system T protein (aminomethyltransferase): 105265706.
3) Dihydrolipoylprotein <=> Lipoylprotein. Dihydrolipoylprotein + NAD+ <=> Lipoylprotein + NADH + H+ (R03815, EC 1.8.1.4). Catalysed by dihydrolipoyl dehydrogenase: 105269149.
4) From the substrate of step 2: Glycine + Tetrahydrofolate <=> Ammonia + 5,10-Methylenetetrahydrofolate. Glycine + Tetrahydrofolate + NAD+ <=> 5,10-Methylenetetrahydrofolate + Ammonia + CO2 + NADH + H+ (R01221, EC 1.4.1.27). Catalysed by glycine cleavage system P protein (glycine dehydrogenase): 105269895; dihydrolipoyl dehydrogenase: 105269149; glycine cleavage system T protein (aminomethyltransferase): 105265706; glycine cleavage system H protein: ppl (105273375).

Galactose degradation, Leloir pathway, galactose => alpha-D-glucose-1P (module M00632, complete in this genome):
1) D-Galactose <=> alpha-D-Galactose (R10619, EC 5.1.3.3). Catalysed by aldose 1-epimerase: 105263257, 105267148, 105271010.
2) alpha-D-Galactose <=> alpha-D-Galactose 1-phosphate. ATP + alpha-D-Galactose <=> ADP + alpha-D-Galactose 1-phosphate (R01092, EC 2.7.1.6). Catalysed by galactokinase: 105273149.
3) alpha-D-Galactose 1-phosphate + UDP-glucose <=> UDP-alpha-D-galactose + D-Glucose 1-phosphate. UDP-glucose + alpha-D-Galactose 1-phosphate <=> D-Glucose 1-phosphate + UDP-alpha-D-galactose (R00955, EC 2.7.7.12). Catalysed by UDPglucose--hexose-1-phosphate uridylyltransferase: Galt (105273599).
4) UDP-alpha-D-galactose <=> UDP-glucose. UDP-glucose <=> UDP-alpha-D-galactose (R00291, EC 5.1.3.2). Catalysed by UDP-glucose 4-epimerase: Gale (105264877), 105268584.

Fatty acid biosynthesis, initiation (module M00082, complete in this genome):
1) Acetyl-CoA <=> Malonyl-CoA. ATP + Acetyl-CoA + HCO3- <=> ADP + Orthophosphate + Malonyl-CoA (R00742, EC 6.4.1.2). Catalysed by acetyl-CoA carboxylase / biotin carboxylase 1: ACC (105268742).
2) Malonyl-CoA <=> Malonyl-[acyl-carrier protein]. Malonyl-CoA + Acyl-carrier protein <=> CoA + Malonyl-[acyl-carrier protein] (R01626, EC 2.3.1.39, 2.3.1.85). Catalysed by [acyl-carrier-protein] S-malonyltransferase: beg (105268803); fatty acid synthase, animal type: 105267945, FASN1, FASN3, 105272766.
3) From the substrate of step 1: Acetyl-CoA <=> Acetyl-[acyl-carrier protein]. Acetyl-CoA + Acyl-carrier protein <=> CoA + Acetyl-[acyl-carrier protein] (R01624, EC 2.3.1.85). Catalysed by fatty acid synthase, animal type: 105267945, FASN1, FASN3, 105272766.
4) Acetyl-[acyl-carrier protein] + Malonyl-[acyl-carrier protein] <=> Acetoacetyl-[acp]. Reaction R04355 (105267945, FASN1, FASN3, 105272766, 105263020), as in step 1 of module M00083.

Triacylglycerol biosynthesis (module M00089, complete in this genome):
1) sn-Glycerol 3-phosphate <=> 1-Acyl-sn-glycerol 3-phosphate. sn-Glycerol 3-phosphate + Acyl-CoA <=> 1-Acyl-sn-glycerol 3-phosphate + CoA (R00851, EC 2.3.1.15). Catalysed by glycerol-3-phosphate O-acyltransferase 1/2: mino (105263774); glycerol-3-phosphate O-acyltransferase 3/4: Gpat4 (105269155).
2) 1-Acyl-sn-glycerol 3-phosphate <=> Phosphatidate. Phosphatidate + CoA <=> 1-Acyl-sn-glycerol 3-phosphate + Acyl-CoA (R02241, EC 2.3.1.51). Catalysed by lysophosphatidate acyltransferase: Agpat1 (105267344), 105268722; lysocardiolipin and lysophospholipid acyltransferase: 105271154; lysophosphatidic acid acyltransferase / lysophosphatidylinositol acyltransferase: 105271567.
3) Phosphatidate <=> 1,2-Diacyl-sn-glycerol. Phosphatidate + H2O <=> 1,2-Diacyl-sn-glycerol + Orthophosphate (R02239, EC 3.1.3.4). Catalysed by phospholipid phosphatase: wun (105273627); phosphatidate phosphatase LPIN: Lpin (105264154).
4) 1,2-Diacyl-sn-glycerol <=> Triacylglycerol. Triacylglycerol + CoA <=> 1,2-Diacyl-sn-glycerol + Acyl-CoA (R02251, EC 2.3.1.20). Catalysed by diacylglycerol O-acyltransferase 1: mdy (105271257).

UDP-GlcNAc biosynthesis, eukaryotes, Fru-6P => UDP-GlcNAc (module M00892, complete in this genome):
1) D-Fructose 6-phosphate <=> D-Glucosamine 6-phosphate. L-Glutamine + D-Fructose 6-phosphate <=> L-Glutamate + D-Glucosamine 6-phosphate (R00768, EC 2.6.1.16). Catalysed by glutamine---fructose-6-phosphate transaminase (isomerizing): 105265763.
2) D-Glucosamine 6-phosphate <=> N-Acetyl-D-glucosamine 6-phosphate. Acetyl-CoA + D-Glucosamine 6-phosphate <=> CoA + N-Acetyl-D-glucosamine 6-phosphate (R02058, EC 2.3.1.4). Catalysed by glucosamine-phosphate N-acetyltransferase: Gnpnat (105268149).
3) N-Acetyl-D-glucosamine 6-phosphate <=> N-Acetyl-alpha-D-glucosamine 1-phosphate (R08193, EC 5.4.2.3). Catalysed by phosphoacetylglucosamine mutase: nst (105267439).
4) N-Acetyl-alpha-D-glucosamine 1-phosphate <=> UDP-N-acetyl-alpha-D-glucosamine. UTP + N-Acetyl-alpha-D-glucosamine 1-phosphate <=> Diphosphate + UDP-N-acetyl-alpha-D-glucosamine (R00416, EC 2.7.7.23). Catalysed by UDP-N-acetylglucosamine/UDP-N-acetylgalactosamine diphosphorylase: mmy (105268239).

Proline metabolism (module M00972, complete in this genome):
1) L-Ornithine <=> L-Glutamate 5-semialdehyde. L-Ornithine + 2-Oxoglutarate <=> L-Glutamate 5-semialdehyde + L-Glutamate (R00667, EC 2.6.1.13). Catalysed by ornithine--oxo-acid transaminase: Oat (105273230).
2) L-Glutamate 5-semialdehyde <=> (S)-1-Pyrroline-5-carboxylate. L-Glutamate 5-semialdehyde <=> (S)-1-Pyrroline-5-carboxylate + H2O (R03314). Non-enzymatic.
3) (S)-1-Pyrroline-5-carboxylate <=> L-Proline. L-Proline + NAD+ <=> (S)-1-Pyrroline-5-carboxylate + NADH + H+ (R01248, EC 1.5.1.2). Catalysed by pyrroline-5-carboxylate reductase: P5cr (105265246), P5cr-2 (105272168). Alternatively: L-Proline + NADP+ <=> (S)-1-Pyrroline-5-carboxylate + NADPH + H+ (R01251, EC 1.5.1.2). Catalysed by pyrroline-5-carboxylate reductase: P5cr, P5cr-2.
4) L-Proline <=> (S)-1-Pyrroline-5-carboxylate. L-Proline + Quinone <=> (S)-1-Pyrroline-5-carboxylate + Hydroquinone (R01253, EC 1.5.5.2). Catalysed by proline dehydrogenase: slgA (105263925).

GPI-anchor remodeling (module M00983, complete in this genome):
1) C22970 <=> C22971. C22970 + H2O <=> C22971 + Hexadecanoic acid (R13398, EC 3.-.-.-). Catalysed by GPI inositol-deacylase: PGAP1 (105271056).
2) C22971 <=> C22963. C22971 + H2O <=> C22963 + Ethanolamine phosphate (R13399, EC 3.1.-.-). Catalysed by ethanolamine phosphate phosphodiesterase: PGAP5 (105263403).
3) C22963 <=> C22964. C22963 + H2O <=> C22964 + Unsaturated fatty acid (R13394, EC 3.1.1.-). Catalysed by post-GPI attachment to proteins factor 3: PGAP3 (105262962).
4) C22964 <=> C22965. C22964 + Stearoyl-CoA <=> C22965 + CoA (R13396, EC 2.3.1.-). Catalysed by post-GPI attachment to proteins factor 2: 105269213, 105273349.

Serine biosynthesis, glycerate-3P => serine (module M00020, complete in this genome):
1) 3-Phospho-D-glycerate <=> 3-Phosphonooxypyruvate. 3-Phospho-D-glycerate + NAD+ <=> 3-Phosphonooxypyruvate + NADH + H+ (R01513, EC 1.1.1.95). Catalysed by D-3-phosphoglycerate dehydrogenase / 2-oxoglutarate reductase: 105269371.
2) 3-Phosphonooxypyruvate <=> O-Phospho-L-serine. O-Phospho-L-serine + 2-Oxoglutarate <=> 3-Phosphonooxypyruvate + L-Glutamate (R04173, EC 2.6.1.52). Catalysed by phosphoserine aminotransferase: 105268113.
3) O-Phospho-L-serine <=> L-Serine. O-Phospho-L-serine + H2O <=> L-Serine + Orthophosphate (R00582, EC 3.1.3.3). Catalysed by phosphoserine phosphatase: aay (105272881).

GABA (gamma-Aminobutyrate) shunt (module M00027, complete in this genome):
1) L-Glutamate <=> 4-Aminobutanoate. L-Glutamate <=> 4-Aminobutanoate + CO2 (R00261, EC 4.1.1.15). Catalysed by glutamate decarboxylase: Gad1 (105270770).
2) 4-Aminobutanoate <=> Succinate semialdehyde. 4-Aminobutanoate + 2-Oxoglutarate <=> Succinate semialdehyde + L-Glutamate (R01648, EC 2.6.1.19). Catalysed by 4-aminobutyrate aminotransferase / (S)-3-amino-2-methylpropionate transaminase: Gabat (105269989).
3) Succinate semialdehyde <=> Succinate. Succinate semialdehyde + NAD+ + H2O <=> Succinate + NADH + H+ (R00713, EC 1.2.1.24). Catalysed by succinate-semialdehyde dehydrogenase: Ssadh (105267307).

C10-C20 isoprenoid biosynthesis, non-plant eukaryotes (module M00367, complete in this genome):
1) Dimethylallyl diphosphate + Isopentenyl diphosphate <=> Geranyl diphosphate. Dimethylallyl diphosphate + Isopentenyl diphosphate <=> Diphosphate + Geranyl diphosphate (R01658, EC 2.5.1.1). Catalysed by farnesyl diphosphate synthase: Fpps (105272202); geranylgeranyl diphosphate synthase, type III: qm (105266588).
2) Geranyl diphosphate + Isopentenyl diphosphate <=> trans,trans-Farnesyl diphosphate. Geranyl diphosphate + Isopentenyl diphosphate <=> Diphosphate + trans,trans-Farnesyl diphosphate (R02003, EC 2.5.1.10). Catalysed by farnesyl diphosphate synthase: Fpps; geranylgeranyl diphosphate synthase, type III: qm.
3) trans,trans-Farnesyl diphosphate + Isopentenyl diphosphate <=> Geranylgeranyl diphosphate. trans,trans-Farnesyl diphosphate + Isopentenyl diphosphate <=> Diphosphate + Geranylgeranyl diphosphate (R02061, EC 2.5.1.29). Catalysed by geranylgeranyl diphosphate synthase, type III: qm.

Methionine degradation (module M00035, complete in this genome):
1) L-Methionine <=> S-Adenosyl-L-methionine. Orthophosphate + Diphosphate + S-Adenosyl-L-methionine <=> ATP + L-Methionine + H2O (R00177, EC 2.5.1.6). Catalysed by S-adenosylmethionine synthetase: Sam-S (105263847).
2) S-Adenosyl-L-methionine <=> S-Adenosyl-L-homocysteine. Reaction R04858. No gene is listed for this step.
3) S-Adenosyl-L-homocysteine <=> L-Homocysteine. S-Adenosyl-L-homocysteine + H2O <=> Adenosine + L-Homocysteine (R00192, EC 3.13.2.1). Catalysed by adenosylhomocysteinase: 105264568, Ahcy (105265387).
4) L-Serine + L-Homocysteine <=> L-Cystathionine. L-Serine + L-Homocysteine <=> L-Cystathionine + H2O (R01290, EC 4.2.1.22). Catalysed by cystathionine beta-synthase: Cbs (105268383).

Inositol phosphate metabolism, Ins(1,3,4)P3 => phytate (module M00132, complete in this genome):
1) 1D-myo-Inositol 1,3,4-trisphosphate <=> 1D-myo-Inositol 1,3,4,6-tetrakisphosphate. ATP + 1D-myo-Inositol 1,3,4-trisphosphate <=> ADP + 1D-myo-Inositol 1,3,4,6-tetrakisphosphate (R03429, EC 2.7.1.159). Catalysed by inositol-1,3,4-trisphosphate 5/6-kinase / inositol-tetrakisphosphate 1-kinase: 105270176.
2) 1D-myo-Inositol 1,3,4,6-tetrakisphosphate <=> 1D-myo-Inositol 1,3,4,5,6-pentakisphosphate. ATP + 1D-myo-Inositol 1,3,4,6-tetrakisphosphate <=> ADP + 1D-myo-Inositol 1,3,4,5,6-pentakisphosphate (R03478, EC 2.7.1.140). Catalysed by inositol-polyphosphate multikinase: Ipk2 (105266160).
3) 1D-myo-Inositol 1,3,4,5,6-pentakisphosphate <=> Phytic acid. Phytic acid + ADP <=> 1D-myo-Inositol 1,3,4,5,6-pentakisphosphate + ATP (R05202, EC 2.7.1.158). Catalysed by inositol-pentakisphosphate 2-kinase: Ipk1 (105273615).

Glycosaminoglycan biosynthesis, chondroitin sulfate backbone (module M00058, complete in this genome):
1) (Gal)2 (GlcA)1 (Xyl)1 (Ser)1 <=> (Gal)2 (GalNAc)1 (GlcA)1 (Xyl)1 (Ser)1. UDP-N-acetyl-D-galactosamine + G00157 <=> UDP + G00158 (R05929, EC 2.4.1.174). Catalysed by chondroitin sulfate N-acetylgalactosaminyltransferase 1/2: Csgalnact (105268100).
2) (Gal)2 (GalNAc)1 (GlcA)1 (Xyl)1 (Ser)1 <=> (Gal)2 (GalNAc)1 (GlcA)2 (Xyl)1 (Ser)1. UDP-D-glucuronate + G00158 <=> UDP + G00159 (R05931, EC 2.4.1.226). Catalysed by chondroitin polymerizing factor: Chpf (105272042); chondroitin sulfate synthase: Chsy (105270431).
3) (Gal)2 (GalNAc)1 (GlcA)2 (Xyl)1 (Ser)1 <=> (Gal)2 (GalNAc)2 (GlcA)2 (Xyl)1 (Ser)1. UDP-N-acetyl-D-galactosamine + G00159 <=> UDP + G00160 (R05932, EC 2.4.1.175). Catalysed by chondroitin polymerizing factor: Chpf; chondroitin sulfate synthase: Chsy.

Glycosaminoglycan biosynthesis, heparan sulfate backbone (module M00059, complete in this genome):
1) (Gal)2 (GlcA)1 (Xyl)1 (Ser)1 <=> (Gal)2 (GlcA)1 (GlcNAc)1 (Xyl)1 (Ser)1. UDP-N-acetyl-D-glucosamine + G00157 <=> UDP + G00162 (R05930, EC 2.4.1.223). Catalysed by alpha-1,4-N-acetylglucosaminyltransferase EXTL3: botv (105262784).
2) (Gal)2 (GlcA)1 (GlcNAc)1 (Xyl)1 (Ser)1 <=> (Gal)2 (GlcA)2 (GlcNAc)1 (Xyl)1 (Ser)1. UDP-D-glucuronate + G00162 <=> UDP + G00163 (R05935, EC 2.4.1.225). Catalysed by glucuronyl/N-acetylglucosaminyl transferase EXT1: ttv (105268060); glucuronyl/N-acetylglucosaminyl transferase EXT2: sotv (105265574).
3) (Gal)2 (GlcA)2 (GlcNAc)1 (Xyl)1 (Ser)1 <=> (Gal)2 (GlcA)2 (GlcNAc)2 (Xyl)1 (Ser)1. UDP-N-acetyl-D-glucosamine + G00163 <=> UDP + G00164 (R05936, EC 2.4.1.224). Catalysed by alpha-1,4-N-acetylglucosaminyltransferase EXTL3: botv.

Proline biosynthesis, glutamate => proline (module M00015, complete in this genome):
1) L-Glutamate <=> L-Glutamyl 5-phosphate. ATP + L-Glutamate <=> ADP + L-Glutamyl 5-phosphate (R00239, EC 2.7.2.11). Catalysed by delta-1-pyrroline-5-carboxylate synthetase: P5CS (105263434).
2) L-Glutamyl 5-phosphate <=> L-Glutamate 5-semialdehyde. L-Glutamate 5-semialdehyde + Orthophosphate + NADP+ <=> L-Glutamyl 5-phosphate + NADPH + H+ (R03313, EC 1.2.1.41). Catalysed by delta-1-pyrroline-5-carboxylate synthetase: P5CS.
3) L-Glutamate 5-semialdehyde <=> (S)-1-Pyrroline-5-carboxylate. L-Glutamate 5-semialdehyde <=> (S)-1-Pyrroline-5-carboxylate + H2O (R03314). Non-enzymatic.
4) (S)-1-Pyrroline-5-carboxylate <=> L-Proline. Reaction R01251 (P5cr, P5cr-2), as in step 3 of module M00972.

Acylglycerol degradation (module M00098, complete in this genome):
1) Triacylglycerol <=> 1,2-Diacyl-sn-glycerol. Triacylglycerol + H2O <=> 1,2-Diacyl-sn-glycerol + Fatty acid (R02250, EC 3.1.1.3). Catalysed by pancreatic triacylglycerol lipase: 105265831, 105268725, 105271956; pancreatic lipase-related protein 2: 105265845.
2) 1,2-Diacyl-sn-glycerol <=> 1-Acylglycerol. 1,2-Diacyl-sn-glycerol + H2O <=> 1-Acylglycerol + Fatty acid (R02687, EC 3.1.1.3). Catalysed by pancreatic triacylglycerol lipase: 105265831, 105268725, 105271956; pancreatic lipase-related protein 2: 105265845.
3) 1-Acylglycerol <=> Glycerol. 1-Acylglycerol + H2O <=> Glycerol + Fatty acid (R01351, EC 3.1.1.23). Catalysed by abhydrolase domain-containing protein 16A: 105274010.

UDP-Glc biosynthesis, Glc => UDP-Glc (module M00549, complete in this genome):
1) alpha-D-Glucose <=> alpha-D-Glucose 6-phosphate. Reaction R01786 (Hex-A), as in step 1 of module M00001.
2) alpha-D-Glucose 6-phosphate <=> D-Glucose 1-phosphate. D-Glucose 1-phosphate <=> alpha-D-Glucose 6-phosphate (R00959, EC 5.4.2.2). Catalysed by phosphoglucomutase: Pgm1 (105264714); phosphoglucomutase / phosphopentomutase: Pgm2a (105271131).
3) D-Glucose 1-phosphate <=> UDP-glucose. UTP + D-Glucose 1-phosphate <=> Diphosphate + UDP-glucose (R00289, EC 2.7.7.9). Catalysed by UTP--glucose-1-phosphate uridylyltransferase: UGP (105265002).

Phosphatidylcholine (PC) biosynthesis, choline => PC (module M00090, complete in this genome):
1) Choline <=> Choline phosphate. ATP + Choline <=> ADP + Choline phosphate (R01021, EC 2.7.1.32). Catalysed by choline/ethanolamine kinase: 105263258.
2) Choline phosphate <=> CDP-choline. CTP + Choline phosphate <=> Diphosphate + CDP-choline (R01890, EC 2.7.7.15). Catalysed by choline-phosphate cytidylyltransferase: 105267292.
3) CDP-choline <=> Phosphatidylcholine. CDP-choline + 1,2-Diacyl-sn-glycerol <=> CMP + Phosphatidylcholine (R01321, EC 2.7.8.2). Catalysed by choline/ethanolamine phosphotransferase: bbc (105272267).

Phosphatidylethanolamine (PE) biosynthesis, ethanolamine => PE (module M00092, complete in this genome):
1) Ethanolamine <=> Ethanolamine phosphate. ATP + Ethanolamine <=> ADP + Ethanolamine phosphate (R01468, EC 2.7.1.82). Catalysed by ethanolamine kinase: eas (105263979); choline/ethanolamine kinase: 105263258.
2) Ethanolamine phosphate <=> CDP-ethanolamine. CTP + Ethanolamine phosphate <=> Diphosphate + CDP-ethanolamine (R02038, EC 2.7.7.14). Catalysed by ethanolamine-phosphate cytidylyltransferase: Pect (105267610).
3) CDP-ethanolamine <=> Phosphatidylethanolamine. CDP-ethanolamine + 1,2-Diacyl-sn-glycerol <=> CMP + Phosphatidylethanolamine (R02057, EC 2.7.8.1). Catalysed by ethanolaminephosphotransferase: 105274212; choline/ethanolamine phosphotransferase: bbc.

Lipoic acid biosynthesis, animals and bacteria, octanoyl-ACP => dihydrolipoyl-H => dihydrolipoyl-E2 (module M00883, complete in this genome):
1) Octanoyl-[acp] <=> [Glycine cleavage system H]-N6-octanoyl-L-lysine. Octanoyl-[acp] + Glycine cleavage system H <=> [Glycine cleavage system H]-N6-octanoyl-L-lysine + Acyl-carrier protein (R12428, EC 2.3.1.181). Catalysed by lipoyl(octanoyl) transferase 2: Lipt2 (105271958).
2) [Glycine cleavage system H]-N6-octanoyl-L-lysine <=> Dihydrolipoylprotein. [Glycine cleavage system H]-N6-octanoyl-L-lysine + [Fe-S] cluster scaffold protein carrying a [4Fe-4S]2+ cluster + 2 S-Adenosyl-L-methionine + 2 Reduced [2Fe-2S] ferredoxin + 8 H+ <=> Dihydrolipoylprotein + [Fe-S] cluster scaffold protein + 2 Hydrogen sulfide + 4 Fe2+ + 2 L-Methionine + 2 5'-Deoxyadenosine + 2 Oxidized [2Fe-2S] ferredoxin (R12424, EC 2.8.1.8). Catalysed by lipoyl synthase: Las (105271491).
3) Dihydrolipoylprotein <=> Enzyme N6-(dihydrolipoyl)lysine. Dihydrolipoylprotein + Lipoyl-carrier protein E2 <=> Glycine cleavage system H + Enzyme N6-(dihydrolipoyl)lysine (R12432, EC 2.3.1.204). Catalysed by lipoyltransferase 1: Lipt1 (105270576).

Molting hormone biosynthesis, insects, 2,22,25-trideoxyecdysone => ecdysone => 20-hydroxyecdysone (module M01013, complete in this genome):
1) 2,22,25-Trideoxyecdysone <=> 2,22-Dideoxyecdysone (R08133, EC 1.14.-.-). Catalysed by ecdysteroid 25-hydroxylase: phtm (105271502).
2) 2,22-Dideoxyecdysone <=> 2-Deoxyecdysone. 2,22-Dideoxyecdysone + Oxygen + 2 Reduced adrenal ferredoxin + 2 H+ <=> 2-Deoxyecdysone + 2 Oxidized adrenal ferredoxin + H2O (R08134, EC 1.14.15.44). Catalysed by 3-dehydro-2,22-dideoxyecdysone 22-hydroxylase: dib (105269303).
3) 2-Deoxyecdysone <=> Ecdysone (R08135, EC 1.14.-.-). Catalysed by ecdysteroid 2-hydroxylase: sad (105269044).
4) Ecdysone <=> 20-Hydroxyecdysone. Ecdysone + Reduced acceptor + Oxygen <=> 20-Hydroxyecdysone + Acceptor + H2O (R02374, EC 1.14.99.22). Catalysed by ecdysone 20-monooxygenase: shd (105273657).

GDP-Man biosynthesis, Man => GDP-Man (module M01015, complete in this genome):
1) D-Mannose <=> D-Mannose 6-phosphate. ATP + D-Mannose <=> ADP + D-Mannose 6-phosphate (R01326, EC 2.7.1.1). Catalysed by hexokinase: Hex-A.
2) D-Mannose 6-phosphate <=> D-Mannose 1-phosphate (R01818, EC 5.4.2.8). Catalysed by phosphomannomutase: Pmm2 (105273629).
3) D-Mannose 1-phosphate <=> GDP-mannose. GTP + D-Mannose 1-phosphate <=> Diphosphate + GDP-mannose (R00885, EC 2.7.7.13). Catalysed by mannose-1-phosphate guanylyltransferase: Gmppb (105266821), Gmppa (105272365).

Polyamine biosynthesis, arginine => ornithine => putrescine (module M00134, complete in this genome):
1) L-Arginine <=> L-Ornithine. L-Arginine + H2O <=> L-Ornithine + Urea (R00551, EC 3.5.3.1). Catalysed by arginase: arg (105263469).
2) L-Ornithine <=> Putrescine. L-Ornithine <=> Putrescine + CO2 (R00670, EC 4.1.1.17). Catalysed by ornithine decarboxylase: 105267772, 105273643.

GABA biosynthesis, eukaryotes, putrescine => GABA (module M00135, complete in this genome):
1) Putrescine <=> N-Acetylputrescine. Reaction R01156. No gene is listed for this step.
2) N-Acetylputrescine <=> N4-Acetylaminobutanal. N-Acetylputrescine + H2O + Oxygen <=> N4-Acetylaminobutanal + Ammonia + Hydrogen peroxide (R04025, EC 1.4.3.4). Catalysed by monoamine oxidase: shps (105269596).
3) N4-Acetylaminobutanal <=> 4-Acetamidobutanoate. N4-Acetylaminobutanal + NAD+ + H2O <=> 4-Acetamidobutanoate + NADH + H+ (R05050, EC 1.2.1.3). Catalysed by aldehyde dehydrogenase (NAD+): 105266406, 105267149, Aldh; aldehyde dehydrogenase family 7 member A1: Aldh7A1 (105269842).
4) 4-Acetamidobutanoate <=> 4-Aminobutanoate. Reaction R01987. No gene is listed for this step.

Glutathione biosynthesis, glutamate => glutathione (module M00118, complete in this genome):
1) L-Glutamate <=> gamma-L-Glutamyl-L-cysteine. ATP + L-Glutamate + L-Cysteine <=> ADP + Orthophosphate + gamma-L-Glutamyl-L-cysteine (R00894, EC 6.3.2.2). Catalysed by glutamate---cysteine ligase catalytic subunit: Gclc (105263462); glutamate---cysteine ligase regulatory subunit: Gclm (105267774).
2) gamma-L-Glutamyl-L-cysteine <=> Glutathione. ATP + gamma-L-Glutamyl-L-cysteine + Glycine <=> ADP + Orthophosphate + Glutathione (R00497, EC 6.3.2.3). Catalysed by glutathione synthase: 105263274, 105274275.

Sphingosine degradation (module M00100, complete in this genome):
1) Sphingosine <=> Sphingosine 1-phosphate. Sphingosine + ATP <=> Sphingosine 1-phosphate + ADP (R01926, EC 2.7.1.91). Catalysed by sphingosine kinase: Sk2 (105272718).
2) Sphingosine 1-phosphate <=> Ethanolamine phosphate. Sphingosine 1-phosphate <=> Ethanolamine phosphate + Hexadecenal (R06516, EC 4.1.2.27). Catalysed by sphinganine-1-phosphate aldolase: Sply (105266508).

Glycogen degradation, glycogen => glucose-6P (module M00855, complete in this genome):
1) Starch <=> D-Glucose 1-phosphate. Starch + Orthophosphate <=> Amylose + D-Glucose 1-phosphate (R02111, EC 2.4.1.1). Catalysed by glycogen phosphorylase: GlyP (105270861); glycogen debranching enzyme: 105269145.
2) D-Glucose 1-phosphate <=> D-Glucose 6-phosphate (R08639, EC 5.4.2.2). Catalysed by phosphoglucomutase: Pgm1.

GDP-L-Fuc biosynthesis, GDP-Man => GDP-L-Fuc (module M01016, complete in this genome):
1) GDP-mannose <=> GDP-4-dehydro-6-deoxy-D-mannose. GDP-mannose <=> GDP-4-dehydro-6-deoxy-D-mannose + H2O (R00888, EC 4.2.1.47). Catalysed by GDPmannose 4,6-dehydratase: Gmd (105264229).
2) GDP-4-dehydro-6-deoxy-D-mannose <=> GDP-L-fucose. GDP-L-fucose + NADP+ <=> GDP-4-dehydro-6-deoxy-D-mannose + NADPH + H+ (R05692, EC 1.1.1.271). Catalysed by GDP-L-fucose synthase: Gmer (105263336).

N-glycan precursor biosynthesis (module M00055, partly present):
1) Dolichyl phosphate <=> N-Acetyl-D-glucosaminyldiphosphodolichol. UDP-N-acetyl-alpha-D-glucosamine + Dolichyl phosphate <=> UMP + N-Acetyl-D-glucosaminyldiphosphodolichol (R05969, EC 2.7.8.15). Catalysed by UDP-N-acetylglucosamine--dolichyl-phosphate N-acetylglucosaminephosphotransferase: Alg7 (105273735).
2) N-Acetyl-D-glucosaminyldiphosphodolichol <=> N,N'-Chitobiosyldiphosphodolichol. UDP-N-acetyl-D-glucosamine + N-Acetyl-D-glucosaminyldiphosphodolichol <=> UDP + N,N'-Chitobiosyldiphosphodolichol (R05970, EC 2.4.1.141). Catalysed by beta-1,4-N-acetylglucosaminyltransferase: 105271205.
3) N,N'-Chitobiosyldiphosphodolichol <=> (GlcNAc)2 (Man)1 (PP-Dol)1. GDP-D-mannose + N,N'-Chitobiosyldiphosphodolichol <=> GDP + G00003 (R05972, EC 2.4.1.142). Catalysed by beta-1,4-mannosyltransferase: Alg1 (105270827).
4) (GlcNAc)2 (Man)1 (PP-Dol)1 <=> (GlcNAc)2 (Man)2 (PP-Dol)1. Reaction R05973. No gene is listed for this step.
5) (GlcNAc)2 (Man)2 (PP-Dol)1 <=> (GlcNAc)2 (Man)3 (PP-Dol)1. Reaction R06238. No gene is listed for this step.
6) (GlcNAc)2 (Man)3 (PP-Dol)1 <=> (GlcNAc)2 (Man)4 (PP-Dol)1. G00005 + GDP-D-mannose <=> G10526 + GDP (R06127, EC 2.4.1.131). Catalysed by alpha-1,2-mannosyltransferase: Alg11 (105272313).
7) (GlcNAc)2 (Man)4 (PP-Dol)1 <=> (GlcNAc)2 (Man)5 (PP-Dol)1. G10526 + GDP-D-mannose <=> G00006 + GDP (R06128, EC 2.4.1.131). Catalysed by alpha-1,2-mannosyltransferase: Alg11.
8) (GlcNAc)2 (Man)5 (PP-Dol)1 <=> (GlcNAc)2 (Man)6 (PP-Dol)1. Dolichyl phosphate D-mannose + G00006 <=> Dolichyl phosphate + G10595 (R06258, EC 2.4.1.258). Catalysed by alpha-1,3-mannosyltransferase: Alg3 (105271037).
9) (GlcNAc)2 (Man)6 (PP-Dol)1 <=> (GlcNAc)2 (Man)7 (PP-Dol)1. Dolichyl phosphate D-mannose + G10595 <=> Dolichyl phosphate + G10596 (R06259, EC 2.4.1.259). Catalysed by alpha-1,2-mannosyltransferase: Alg9 (105263551).
10) (GlcNAc)2 (Man)7 (PP-Dol)1 <=> (GlcNAc)2 (Man)8 (PP-Dol)1. Reaction R06260. No gene is listed for this step.
11) (GlcNAc)2 (Man)8 (PP-Dol)1 <=> (GlcNAc)2 (Man)9 (PP-Dol)1. Dolichyl phosphate D-mannose + G10597 <=> Dolichyl phosphate + G00007 (R06261, EC 2.4.1.261). Catalysed by alpha-1,2-mannosyltransferase: Alg9.
12) From the substrate of step 1: Dolichyl phosphate <=> Dolichyl beta-D-glucosyl phosphate. UDP-glucose + Dolichyl phosphate <=> UDP + Dolichyl beta-D-glucosyl phosphate (R01005, EC 2.4.1.117). Catalysed by dolichyl-phosphate beta-glucosyltransferase: wol (105266097).
13) Dolichyl beta-D-glucosyl phosphate + (GlcNAc)2 (Man)9 (PP-Dol)1 <=> (Glc)1 (GlcNAc)2 (Man)9 (PP-Dol)1. Dolichyl D-glucosyl phosphate + G00007 <=> Dolichyl phosphate + G10598 (R06262, EC 2.4.1.267). Catalysed by alpha-1,3-glucosyltransferase: gny (105264005).
14) (Glc)1 (GlcNAc)2 (Man)9 (PP-Dol)1 <=> (Glc)2 (GlcNAc)2 (Man)9 (PP-Dol)1. Dolichyl D-glucosyl phosphate + G10598 <=> Dolichyl phosphate + G10599 (R06263, EC 2.4.1.265). Catalysed by alpha-1,3-glucosyltransferase: xit (105263390).
15) (Glc)2 (GlcNAc)2 (Man)9 (PP-Dol)1 <=> (Glc)3 (GlcNAc)2 (Man)9 (PP-Dol)1. Dolichyl D-glucosyl phosphate + G10599 <=> Dolichyl phosphate + G00008 (R06264, EC 2.4.1.256). Catalysed by alpha-1,2-glucosyltransferase: Alg10 (105267612).

Lysine degradation, lysine => saccharopine => acetoacetyl-CoA (module M00032, partly present):
1) L-Lysine <=> N6-(L-1,3-Dicarboxypropyl)-L-lysine. N6-(L-1,3-Dicarboxypropyl)-L-lysine + NADP+ + H2O <=> L-Lysine + 2-Oxoglutarate + NADPH + H+ (R00716, EC 1.5.1.8). Catalysed by alpha-aminoadipic semialdehyde synthase: LKRSDH (105273192).
2) N6-(L-1,3-Dicarboxypropyl)-L-lysine <=> L-2-Aminoadipate 6-semialdehyde. N6-(L-1,3-Dicarboxypropyl)-L-lysine + NAD+ + H2O <=> L-Glutamate + L-2-Aminoadipate 6-semialdehyde + NADH + H+ (R02313, EC 1.5.1.9). Catalysed by alpha-aminoadipic semialdehyde synthase: LKRSDH.
3) L-2-Aminoadipate 6-semialdehyde <=> L-2-Aminoadipate. L-2-Aminoadipate 6-semialdehyde + NAD+ + H2O <=> L-2-Aminoadipate + NADH + H+ (R03102, EC 1.2.1.31). Catalysed by aldehyde dehydrogenase family 7 member A1: Aldh7A1. Alternatively: L-2-Aminoadipate 6-semialdehyde + NADP+ + H2O <=> L-2-Aminoadipate + NADPH + H+ (R03103, EC 1.2.1.31). Catalysed by aldehyde dehydrogenase family 7 member A1: Aldh7A1.
4) L-2-Aminoadipate <=> 2-Oxoadipate. L-2-Aminoadipate + 2-Oxoglutarate <=> 2-Oxoadipate + L-Glutamate (R01939, EC 2.6.1.39). Catalysed by kynurenine/2-aminoadipate aminotransferase: 105264635, 105271650.
